A KEGG organism pathway
Organism: Bacillus cereus F837/76 (Prokaryotes > Bacteria > Bacilli > Bacillus)
Genes are placed on KEGG's reference pathway by orthology. The organism may not use every step.

## Interactions and regulation (reference wiring, genes placed by orthology)
- Key: -> activation, -| inhibition, => induced expression, =| repressed expression, --- binding, -+- dissociation, ..> indirect effect, -/- lost interaction, ... state change.
- Vancomycin is linked to bcf_15990 [vanSC] (relation type not given)
- bcf_15990 [vanSC] -> bcf_25265 [vanRB]/bcf_15995 [vanRC] (phosphorylation)
- bcf_25265 [vanRB]/bcf_15995 [vanRC] => bcf_10140 [vanY] group (bcf_10140 [vanY], bcf_12655 [vanY], bcf_22590 [vanY], bcf_24310 [vanY])

## Genes
- bcf_19440: Phospho-N-acetylmuramoyl-pentapeptide-transferase [K01000; EC 2.7.8.13]
- bcf_01405: Alanine racemase [K01775; EC 5.1.1.1]
- bcf_10245: Alanine racemase [K01775; EC 5.1.1.1]
- bcf_01370: D-alanylalanine synthetase [K01921; EC 6.3.2.4]
- bcf_01375: UDP-N-acetylmuramoylalanyl-D-glutamyl-2,6-diaminopimelate--D-alanyl-D-alanine ligase [K01929; EC 6.3.2.10]
- bcf_10945: UDP-N-acetylmuramoylalanyl-D-glutamyl-2,6-diaminopimelate--D-alanyl-D-alanine ligase [K01929; EC 6.3.2.10]
- bcf_19425: UDP-N-acetylglucosamine--N-acetylmuramyl-(pentapeptide) pyrophosphoryl-undecaprenol N-acetylglucosamine transferase [K02563; EC 2.4.1.227]
- bcf_21145: UDP-N-acetylglucosamine--N-acetylmuramyl-(pentapeptide) pyrophosphoryl-undecaprenol N-acetylglucosamine transferase [K02563; EC 2.4.1.227]
- bcf_10140: D-alanyl-D-alanine carboxypeptidase [K07260; EC 3.4.17.14]
- bcf_12655: D-alanyl-D-alanine carboxypeptidase [K07260; EC 3.4.17.14]
- bcf_22590: D-alanyl-D-alanine carboxypeptidase [K07260; EC 3.4.17.14]
- bcf_24310: D-alanyl-D-alanine carboxypeptidase [K07260; EC 3.4.17.14]
- bcf_25265: Two-component response regulator vanRB [K18344]
- bcf_15995: Vancomycin response regulator VanR [K18349]
- bcf_15990: Sensor histidine kinase VanS [K18350; EC 2.7.13.3]

This pathway is Vancomycin resistance - Bacillus cereus F837/76.
KEGG pathway bcf01502
Class: Human Diseases > Drug resistance: antimicrobial
